Dechloromonas_aromatica_RCB_SEED_model (elenagasl/regolith-fertilization-models): Fatty acid elongation
Organism: Dechloromonas aromatica RCB
20 reactions and 15 genes.
The model file names no subsystems; reactions are grouped by the subsystem or pathway that their identifiers have in BiGG, VMH, KEGG or MetaCyc, so a group may be only a fragment of its pathway.

- NAD + (S)-3-Hydroxyhexadecanoyl-CoA <-> NADH + H+ + 3-Oxopalmitoyl-CoA in the cytosol_0. (S)-3-Hydroxyhexadecanoyl-CoA:NAD+ oxidoreductase (EC 1.1.1.211, 1.1.1.35), encoded by ((fig|159087.6.peg.2347 or fig|159087.6.peg.717 or fig|159087.6.peg.1529) and unknown gene) or (fig|159087.6.peg.1529 or fig|159087.6.peg.717 or fig|159087.6.peg.2347).
- Acetyl-CoA + Myristoyl-CoA <-> CoA + 3-Oxopalmitoyl-CoA in the cytosol_0. myristoyl-CoA:acetylCoA C-myristoyltransferase (EC 2.3.1.155, 2.3.1.16), encoded by fig|159087.6.peg.100 or (fig|159087.6.peg.1527 or fig|159087.6.peg.3002 or fig|159087.6.peg.2349).
- Acetyl-CoA + Hexanoyl-CoA <-> CoA + 3-Oxooctanoyl-CoA in the cytosol_0. Hexanoyl-CoA:acetyl-CoA C-acyltransferase (EC 2.3.1.16), encoded by fig|159087.6.peg.100 or (fig|159087.6.peg.2349 or fig|159087.6.peg.3002 or fig|159087.6.peg.1527).
- NAD + (S)-Hydroxyoctanoyl-CoA <-> NADH + H+ + 3-Oxooctanoyl-CoA in the cytosol_0. (S)-Hydroxyoctanoyl-CoA:NAD+ oxidoreductase (EC 1.1.1.211, 1.1.1.35), encoded by ((fig|159087.6.peg.2347 or fig|159087.6.peg.717 or fig|159087.6.peg.1529) and unknown gene) or (fig|159087.6.peg.2347 or fig|159087.6.peg.717 or fig|159087.6.peg.1529).
- (S)-Hydroxydecanoyl-CoA <-> H2O + (2E)-Decenoyl-CoA in the cytosol_0. (S)-Hydroxydecanoyl-CoA hydro-lyase (EC 4.2.1.17, 4.2.1.74), encoded by fig|159087.6.peg.2347 or fig|159087.6.peg.2351 or fig|159087.6.peg.565 or fig|159087.6.peg.3998 or fig|159087.6.peg.1529 or fig|159087.6.peg.974 or fig|159087.6.peg.2097.
- (S)-3-Hydroxydodecanoyl-CoA <-> H2O + (2E)-Dodecenoyl-CoA in the cytosol_0. (S)-3-Hydroxydodecanoyl-CoA hydro-lyase (EC 4.2.1.17, 4.2.1.74), encoded by fig|159087.6.peg.2097 or fig|159087.6.peg.1529 or fig|159087.6.peg.974 or fig|159087.6.peg.2347 or fig|159087.6.peg.3998 or fig|159087.6.peg.2351 or fig|159087.6.peg.565.
- NAD + (S)-3-Hydroxytetradecanoyl-CoA <-> NADH + H+ + 3-Oxotetradecanoyl-CoA in the cytosol_0. (S)-3-Hydroxytetradecanoyl-CoA:NAD+ oxidoreductase (EC 1.1.1.211, 1.1.1.35), encoded by ((fig|159087.6.peg.2347 or fig|159087.6.peg.717 or fig|159087.6.peg.1529) and unknown gene) or (fig|159087.6.peg.1529 or fig|159087.6.peg.717 or fig|159087.6.peg.2347).
- Acetyl-CoA + Lauroyl-CoA <-> CoA + 3-Oxotetradecanoyl-CoA in the cytosol_0. Lauroyl-CoA:acetyl-CoA C-acyltransferase (EC 2.3.1.16), encoded by fig|159087.6.peg.100 or (fig|159087.6.peg.2349 or fig|159087.6.peg.3002 or fig|159087.6.peg.1527).
- (S)-3-Hydroxyhexadecanoyl-CoA <-> H2O + (2E)-Hexadecenoyl-CoA in the cytosol_0. (S)-3-Hydroxyhexadecanoyl-CoA hydro-lyase (EC 4.2.1.17, 4.2.1.74), encoded by fig|159087.6.peg.3998 or fig|159087.6.peg.2351 or fig|159087.6.peg.565 or fig|159087.6.peg.2347 or fig|159087.6.peg.974 or fig|159087.6.peg.1529 or fig|159087.6.peg.2097.
- NAD + (S)-Hydroxydecanoyl-CoA <-> NADH + H+ + 3-Oxodecanoyl-CoA in the cytosol_0. (S)-Hydroxydecanoyl-CoA:NAD+ oxidoreductase (EC 1.1.1.211, 1.1.1.35), encoded by (unknown gene and (fig|159087.6.peg.2347 or fig|159087.6.peg.717 or fig|159087.6.peg.1529)) or (fig|159087.6.peg.2347 or fig|159087.6.peg.1529 or fig|159087.6.peg.717).
- Acetyl-CoA + Octanoyl-CoA <-> CoA + 3-Oxodecanoyl-CoA in the cytosol_0. Octanoyl-CoA:acetyl-CoA C-acyltransferase (EC 2.3.1.16), encoded by fig|159087.6.peg.100 or (fig|159087.6.peg.2349 or fig|159087.6.peg.3002 or fig|159087.6.peg.1527).
- (S)-Hydroxyoctanoyl-CoA <-> H2O + (2E)-Octenoyl-CoA in the cytosol_0. (S)-Hydroxyoctanoyl-CoA hydro-lyase (EC 4.2.1.17, 4.2.1.74), encoded by fig|159087.6.peg.2347 or fig|159087.6.peg.2351 or fig|159087.6.peg.3998 or fig|159087.6.peg.565 or fig|159087.6.peg.1529 or fig|159087.6.peg.974 or fig|159087.6.peg.2097.
- Acetyl-CoA + Decanoyl-CoA <-> CoA + 3-Oxododecanoyl-CoA in the cytosol_0. Decanoyl-CoA:acetyl-CoA C-acyltransferase (EC 2.3.1.16), encoded by fig|159087.6.peg.100 or (fig|159087.6.peg.1527 or fig|159087.6.peg.2349 or fig|159087.6.peg.3002).
- NAD + (S)-3-Hydroxydodecanoyl-CoA <-> NADH + H+ + 3-Oxododecanoyl-CoA in the cytosol_0. (S)-3-Hydroxydodecanoyl-CoA:NAD+ oxidoreductase (EC 1.1.1.211, 1.1.1.35), encoded by ((fig|159087.6.peg.2347 or fig|159087.6.peg.717 or fig|159087.6.peg.1529) and unknown gene) or (fig|159087.6.peg.2347 or fig|159087.6.peg.1529 or fig|159087.6.peg.717).
- NAD + (S)-3-Hydroxyacyl-CoA <-> NADH + H+ + 3-Oxoacyl-CoA in the cytosol_0. (3S)-3-Hydroxyacyl-CoA:NAD+ oxidoreductase (EC 1.1.1.-, 1.1.1.211, 1.1.1.35), encoded by fig|159087.6.peg.717 or fig|159087.6.peg.1529 or fig|159087.6.peg.2347.
- NADP + (R)-3-Hydroxyacyl-CoA <-> NADPH + H+ + 3-Oxoacyl-CoA in the cytosol_0. (3R)-3-Hydroxyacyl-CoA:NADP+ oxidoreductase (EC 1.1.1.330, 1.1.1.36), encoded by fig|159087.6.peg.1595 or fig|159087.6.peg.1594.
- NAD + (S)-Hydroxyhexanoyl-CoA <-> NADH + H+ + 3-Oxohexanoyl-CoA in the cytosol_0. (S)-Hydroxyhexanoyl-CoA:NAD+ oxidoreductase (EC 1.1.1.211, 1.1.1.35), encoded by ((fig|159087.6.peg.717 or fig|159087.6.peg.1529 or fig|159087.6.peg.2347) and unknown gene) or (fig|159087.6.peg.2347 or fig|159087.6.peg.717 or fig|159087.6.peg.1529).
- Acetyl-CoA + Butyryl-CoA <-> CoA + 3-Oxohexanoyl-CoA in the cytosol_0. butanoyl CoA acetyl CoA C butanoyltransferase (EC 2.3.1.16, 2.3.1.9), encoded by fig|159087.6.peg.100 or (fig|159087.6.peg.2349 or fig|159087.6.peg.3002 or fig|159087.6.peg.1527) or (fig|159087.6.peg.1527 or fig|159087.6.peg.3002 or fig|159087.6.peg.2349).
- H2O + Palmitoyl-CoA <-> CoA + H+ + Palmitate in the cytosol_0. Palmitoyl-CoA hydrolase (EC 3.1.2.2, 3.1.2.22), encoded by fig|159087.6.peg.1923.
- (S)-3-Hydroxytetradecanoyl-CoA <-> H2O + (2E)-Tetradecenoyl-CoA in the cytosol_0. (S)-3-Hydroxytetradecanoyl-CoA hydro-lyase (EC 4.2.1.17, 4.2.1.74), encoded by fig|159087.6.peg.974 or fig|159087.6.peg.1529 or fig|159087.6.peg.2097 or fig|159087.6.peg.2351 or fig|159087.6.peg.3998 or fig|159087.6.peg.565 or fig|159087.6.peg.2347.